One subsystem of 2702.177 (emmamglass/bacterialvaginosis_interactions), a genome-scale metabolic model of Gardnerella vaginalis: 14 reactions and 9 genes.
The model file names no subsystems; reactions are grouped by the subsystem or pathway that their identifiers have in BiGG, VMH, KEGG or MetaCyc, so a group may be only a fragment of its pathway.
Gene identifiers with a prefix, such as lpil:LIP_0154, appear to be sequence matches in KEGG and can belong to other species.

reaction | equation | compartment | EC | gene rule | PMID
5-Formyltetrahydrofolate Cyclo-Ligase | 5-Formyltetrahydrofolate + ATP -> 5-10-Methenyltetrahydrofolate + ADP + Phosphate | cytosol | 6.3.3.2 | lpil:LIP_0154 | -
Methenyltetrahydrofolate Cyclohydrolase | H+ + 10-Formyltetrahydrofolate <-> H2O + 5-10-Methenyltetrahydrofolate | cytosol | 3.5.4.9 | gva:HMPREF0424_0600 | -
Methylenetetrahydrofolate Dehydrogenase (Nadp+) | NADPH + 5-10-Methenyltetrahydrofolate <-> NADP + 5-10-Methylenetetrahydrofolate | cytosol | 1.5.1.5 | gva:HMPREF0424_0600 | -
5-Methyltetrahydrofolate:Nad+ Oxidoreductase | NADH + H+ + 5-10-Methylenetetrahydrofolate <-> 5-Methyltetrahydrofolate + NAD | cytosol | 1.5.1.20 | gva:HMPREF0424_0933 | -
5,10-methylenetetrahydrofolate reductase (FADH)-(NADP) | NADPH + H+ + 5-10-Methylenetetrahydrofolate <-> NADP + 5-Methyltetrahydrofolate | cytosol | 1.5.1.20 | gva:HMPREF0424_0933 | -
N2-Formyl-N1-(5-phospho-D-ribosyl)glycinamide formyltransferase | N-Formyl-GAR + 2 H+ + Tetrahydrofolate <-> GAR + H2O + 5-10-Methenyltetrahydrofolate | cytosol | 2.1.2.2 | gva:HMPREF0424_1029 | -
Formate--Tetrahydrofolate Ligase | Formate + Tetrahydrofolate + ATP <-> 10-Formyltetrahydrofolate + ADP + Phosphate | cytosol | 6.3.4.3 | gva:HMPREF0424_1261 | -
10-Formyltetrahydrofolate:L-methionyl-tRNA N-formyltransferase | L-Methionyl-tRNA + 10-Formyltetrahydrofolate <-> N-Formylmethionyl-tRNA + H+ + Tetrahydrofolate | cytosol | 2.1.2.9 | exm:U719_10860 or tmr:Tmar_0918 or gva:HMPREF0424_0899 | -
5,6,7,8-Tetrahydrofolate:Nadp+ Oxidoreductase | Folate + 2 NADPH + 2 H+ <-> 2 NADP + Tetrahydrofolate | cytosol | 1.5.1.3 | gva:HMPREF0424_0405 | -
5,6,7,8-tetrahydrofolate:NADP+ oxidoreductase | NADP + Tetrahydrofolate <-> NADPH + H+ + Dihydrofolate | cytosol | 1.5.1.3 | gva:HMPREF0424_0405 | -
Dihydrofolate:NAD+ oxidoreductase | NAD + Dihydrofolate <-> NADH + H+ + Folate | cytosol | 1.5.1.3 | gva:HMPREF0424_0405 | -
5,6,7,8-Tetrahydrofolate:NAD+ oxidoreductase | 2 NAD + Tetrahydrofolate <-> 2 NADH + 2 H+ + Folate | cytosol | 1.5.1.3 | gva:HMPREF0424_0405 | -
Dihydrofolate:NADP+ oxidoreductase | NADP + Dihydrofolate <-> NADPH + H+ + Folate | cytosol | 1.5.1.3 | gva:HMPREF0424_0405 | -
5,6,7,8-Tetrahydrofolate:NAD+ oxidoreductase | NADH + H+ + Dihydrofolate <-> NAD + Tetrahydrofolate | cytosol | 1.5.1.3 | gva:HMPREF0424_0405 | -

Genes: gva:HMPREF0424_1261, lpil:LIP_0154, exm:U719_10860, tmr:Tmar_0918, gva:HMPREF0424_0899, gva:HMPREF0424_0405, gva:HMPREF0424_0600, gva:HMPREF0424_1029, gva:HMPREF0424_0933

Subsystem: One carbon pool by folate